# Novobiocin biosynthesis - Saccharolobus islandicus M.14.25
KEGG pathway sia00401
Organism: Saccharolobus islandicus M.14.25 (Prokaryotes > Archaea > Thermoproteota > Saccharolobus)
Derived from the reference map by orthology, which does not show that the pathway is active here.
Class: Metabolism > Biosynthesis of other secondary metabolites

[Reactions]
L-Tyrosine <=> 3-(4-Hydroxyphenyl)pyruvate. L-Tyrosine + 2-Oxoglutarate <=> 3-(4-Hydroxyphenyl)pyruvate + L-Glutamate (R00734, EC 2.6.1.1, 2.6.1.9). Catalysed by aspartate aminotransferase: M1425_1325; histidinol-phosphate aminotransferase: M1425_1540, M1425_1656.
Prephenate => 3-(4-Hydroxyphenyl)pyruvate. Prephenate + NAD+ <=> 3-(4-Hydroxyphenyl)pyruvate + CO2 + NADH + H+ (R01728, EC 1.3.1.12). Catalysed by chorismate mutase / prephenate dehydrogenase: M1425_1799.
